One subsystem of Alkaliphilus_0 (cgj-tang/MAMBO_MCMC_run), a genome-scale metabolic model of Alkaliphilus metalliredigens QYMF: 11 reactions and 15 genes.
The model file names no subsystems; reactions are grouped by the subsystem or pathway that their identifiers have in BiGG, VMH, KEGG or MetaCyc, so a group may be only a fragment of its pathway.

1. CoA:apo-[acyl-carrier-protein] pantetheinephosphotransferase, EC 2.7.8.-, 2.7.8.7
   CoA + apo-ACP <=> Adenosine 3-5-bisphosphate + ACP  (cytosol_0)
   Genes: (fig|293826.6.peg.4268) or ((fig|293826.6.peg.3102) or (fig|293826.6.peg.3115) or (fig|293826.6.peg.3106))

2. ATP:pantothenate 4'-phosphotransferase, EC 2.7.1.33
   ATP + PAN <=> ADP + H+ + 4-phosphopantothenate  (cytosol_0)
   Genes: fig|293826.6.peg.4662

3. 4 Phosphopantothenate L cysteine ligase, EC 6.3.2.5
   CTP + L-Cysteine + 4-phosphopantothenate => PPi + CMP + 2 H+ + (R)-4'-Phosphopantothenoyl-L-cysteine  (cytosol_0)
   Genes: fig|293826.6.peg.2886

4. N-[(R)-4'-Phosphopantothenoyl]-L-cysteine carboxy-lyase, EC 4.1.1.36
   H+ + (R)-4'-Phosphopantothenoyl-L-cysteine => CO2 + Phosphopantetheine  (cytosol_0)
   Genes: (fig|293826.6.peg.2886) and (fig|293826.6.peg.2886)

5. ATP:pantetheine-4'-phosphate adenylyltransferase, EC 2.7.7.3
   ATP + Phosphopantetheine <=> PPi + Dephospho-CoA  (cytosol_0)
   Genes: fig|293826.6.peg.2864

6. ATP:dephospho-CoA 3'-phosphotransferase, EC 2.7.1.24
   ATP + Dephospho-CoA => ADP + CoA + H+  (cytosol_0)
   Genes: fig|293826.6.peg.3219

7. 4 Phosphopantothenate L cysteine ligase, EC 6.3.2.5, 6.3.2.51
   ATP + L-Cysteine + 4-phosphopantothenate => PPi + AMP + 2 H+ + (R)-4'-Phosphopantothenoyl-L-cysteine  (cytosol_0)
   Genes: fig|293826.6.peg.2886

8. Pantoate NADP 2 oxidoreductase, EC 1.1.1.169
   NADP + Pantoate <=> NADPH + H+ + 2-Dehydropantoate  (cytosol_0)
   Genes: fig|293826.6.peg.3506

9. 5 10 Methylenetetrahydrofolate 3 methyl 2 oxobutanoate hydroxymethyltransferase, EC 2.1.2.11
   H2O + 3-Methyl-2-oxobutanoate + 5-10-Methylenetetrahydrofolate <=> Tetrahydrofolate + 2-Dehydropantoate  (cytosol_0)
   Genes: (fig|293826.6.peg.1236) or (fig|293826.6.peg.964)

10. 2,3-Dihydroxy-3-methylbutanoate:NADP+ oxidoreductase (isomerizing), EC 1.1.1.86
   NADPH + H+ + ALCTT <=> NADP + 2,3-Dihydroxy-isovalerate  (cytosol_0)
   Genes: (fig|293826.6.peg.3506) or (fig|293826.6.peg.3506)

11. 2,3-Dihydroxy-3-methylbutanoate hydro-lyase, EC 4.2.1.9
   2,3-Dihydroxy-isovalerate => H2O + 3-Methyl-2-oxobutanoate  (cytosol_0)
   Genes: (fig|293826.6.peg.3505) or (fig|293826.6.peg.526) or (fig|293826.6.peg.1316) or (fig|293826.6.peg.3643)

Subsystem: Pantothenate and CoA biosynthesis